One subsystem of Fischerella-sp-NIES-3754 (paromita98/RECONSTRUCTION-OF-GENOME-SCALE-METABOLIC-MODEL), a genome-scale metabolic model of an organism or community that the file does not name: 3 reactions and 1 gene.

1. malonyl-CoA carboxy-lyase (acetyl-CoA-forming), EC 4.1.1.9
   H+ + Malonyl-CoA -> CO2 + Acetyl-CoA  (cytosol)
   Genes: NZ_AP017305_1_521548_522762

2. Methylmalonyl-CoA carboxy-lyase, EC 4.1.1.9
   Methylmalonyl-CoA -> CO2 + Propionyl-CoA  (cytosol)
   Genes: NZ_AP017305_1_521548_522762

3. methylmalonyl-CoA carboxy-lyase, EC 4.1.1.9
   H+ + L-methylmalonyl-CoA -> CO2 + Propionyl-CoA  (cytosol)
   Genes: NZ_AP017305_1_521548_522762

Subsystem: tetracenomycin C biosynthesis